L-lysine degradation X in an organism or community that the file does not name
Subsystem of Rectum.out.p_ctg.gfa.seq.fa.len.linear.fa.bin.1402 (ParkinsonLab/ChickenGIT_modeling), a genome-scale metabolic model of an organism or community that the file does not name. It holds 4 reactions and 3 genes.

1. 3-aminopropanal:NAD+ oxidoreductase, EC 1.2.1.3, 1.1.1.70
   2 H+ + NADH + beta-Alanine <-> H2O + NAD + 3-Aminopropanal  (cytosol)
   Genes: Rectum_out_p_ctg_gfa_seq_fa_len_linear_f_113594_115018
   KEGG R00904; MetaNetX MNXR95748

2. glutarate-semialdehyde:NAD+ oxidoreductase, EC 1.2.1.20
   H2O + NAD + 5-Oxopentanoate <-> 2 H+ + NADH + Glutarate  (cytosol)
   Genes: Rectum_out_p_ctg_gfa_seq_fa_len_linear_f_113612_115015
   KEGG R02401; MetaNetX MNXR102248

3. 4-aminobutanal:NAD+ 1-oxidoreductase, EC 1.2.1.3, 1.1.1.70
   H2O + NAD + 4-Aminobutanal -> 2 H+ + NADH + GABA  (cytosol)
   Genes: Rectum_out_p_ctg_gfa_seq_fa_len_linear_f_113594_115018
   KEGG R02549; MetaNetX MNXR95191

4. 1-pyrroline dehydrogenase, EC 1.2.1.19, 1.5.1.35
   2 H2O + NAD + 1-Pyrroline -> 2 H+ + NADH + GABA  (cytosol)
   Genes: Rectum_out_p_ctg_gfa_seq_fa_len_linear_f_113618_115015
   MetaNetX MNXR114986

Genes: Rectum_out_p_ctg_gfa_seq_fa_len_linear_f_113594_115018, Rectum_out_p_ctg_gfa_seq_fa_len_linear_f_113612_115015, Rectum_out_p_ctg_gfa_seq_fa_len_linear_f_113618_115015